Roseobacter-litoralis-strain-B14 (27410/27410-2020-group-project-group11_-roseobacter): Oxidative Phosphorylation
Organism: Roseobacter litoralis
47 reactions and 50 genes.
The model file names no subsystems; reactions are grouped by the subsystem or pathway that their identifiers have in BiGG, VMH, KEGG or MetaCyc, so a group may be only a fragment of its pathway.

- ADP [cytosol] + Phosphate [cytosol] + 4 H+ [periplasm] → ATP [cytosol] + 3 H+ [cytosol] + H2O [cytosol]. ATP synthase (four protons for one ATP) (periplasm) (EC 3.6.3.14), encoded by WP_187428288.1 or (WP_187428287.1 and WP_187428288.1).
- Formate [cytosol] + 3 H+ [cytosol] + Ubiquinone-8 [cytosol] → CO2 [cytosol] + Ubiquinol-8 [cytosol] + 2 H+ [extracellular space]. Formate dehydrogenase (quinone-8: 2 protons) (EC 1.2.2.1), encoded by WP_187429362.1 or (WP_187428871.1 and WP_187429362.1 and WP_187429363.1).
- 2 H+ [cytosol] + Ubiquinone-8 [cytosol] + Formate [periplasm] → Ubiquinol-8 [cytosol] + CO2 [periplasm] + H+ [periplasm]. Formate dehydrogenase (quinone-8) (periplasm), encoded by WP_187429362.1 or WP_187429363.1 or (WP_187428871.1 and WP_187429362.1) or (WP_187428871.1 and WP_187429363.1) or (WP_187429362.1 and WP_187429363.1) or (WP_187428871.1 and WP_187429362.1 and WP_187429363.1).
- 2 H+ [cytosol] + Ubiquinone-8 [cytosol] + Formate [periplasm] → CO2 [cytosol] + Ubiquinol-8 [cytosol] + H+ [periplasm]. Formate dehydrogenase (quinone-8) (periplasm) (EC 1.2.2.1), encoded by WP_187429362.1 or (WP_187428871.1 and WP_187429362.1 and WP_187429363.1).
- Glycerol 3-phosphate + Ubiquinone-8 → Dihydroxyacetone phosphate + Ubiquinol-8 in the cytosol. Glycerol-3-phosphate dehydrogenase (ubiquinone-8), encoded by WP_187428846.1.
- Ubiquinone-8 [cytosol] + D-Glucose [periplasm] + H2O [periplasm] → Ubiquinol-8 [cytosol] + D-Gluconate [periplasm] + H+ [periplasm]. Glucose dehydrogenase (ubiquinone-8 as acceptor) (periplasm), encoded by WP_187430741.1.
- D-Lactate + Ubiquinone-8 → Pyruvate + Ubiquinol-8 in the cytosol. D-lactate dehydrogenase, encoded by WP_187431517.1.
- L-Lactate + Ubiquinone-8 → Pyruvate + Ubiquinol-8 in the cytosol. L-Lactate dehydrogenase (ubiquinone) (EC 1.1.2.3), encoded by WP_187429400.1 or WP_187431215.1 or (WP_187431497.1 and WP_187431498.1 and WP_187431499.1).
- 4 H+ [cytosol] + Nicotinamide adenine dinucleotide - reduced [cytosol] + Ubiquinone-8 [cytosol] → Nicotinamide adenine dinucleotide [cytosol] + Ubiquinol-8 [cytosol] + 3 H+ [extracellular space]. NADH dehydrogenase (ubiquinone-8 & 3 protons) (EC 1.6.5.3), encoded by WP_187428107.1 and WP_187428659.1 and WP_187428662.1.
- 4 H+ [cytosol] + Nicotinamide adenine dinucleotide - reduced [cytosol] + Ubiquinone-8 [cytosol] → Nicotinamide adenine dinucleotide [cytosol] + Ubiquinol-8 [cytosol] + 3 H+ [periplasm]. NADH dehydrogenase (ubiquinone-8 & 3 protons) (periplasm) (EC 1.6.5.3), encoded by WP_187428107.1 and WP_187428659.1 and WP_187428662.1.
- H+ + Nicotinamide adenine dinucleotide - reduced + Ubiquinone → Nicotinamide adenine dinucleotide + Ubiquinol in the cytosol. NADH2r, encoded by WP_187428107.1 and WP_187428662.1.
- H+ + Nicotinamide adenine dinucleotide - reduced + Ubiquinone-8 → Nicotinamide adenine dinucleotide + Ubiquinol-8 in the cytosol. NADH dehydrogenase (ubiquinone-8 ), encoded by WP_187428398.1 or (WP_187428107.1 and WP_187428662.1).
- H+ + Nicotinamide adenine dinucleotide phosphate - reduced + Ubiquinone-8 → Nicotinamide adenine dinucleotide phosphate + Ubiquinol-8 in the cytosol. NADPH Quinone Reductase (Ubiquinone-8), encoded by WP_187428192.1 or WP_187432278.1.
- Nicotinamide adenine dinucleotide + Nicotinamide adenine dinucleotide phosphate - reduced → Nicotinamide adenine dinucleotide - reduced + Nicotinamide adenine dinucleotide phosphate in the cytosol. NAD transhydrogenase (EC 1.6.1.3), encoded by WP_187428712.1 and WP_187428713.1.
- H+ + Nicotinamide adenine dinucleotide phosphate - reduced + Ubiquinone → Nicotinamide adenine dinucleotide phosphate + Ubiquinol in the cytosol. QRr, encoded by WP_187428346.1.
- Flavin adenine dinucleotide reduced + Ubiquinone-8 → Flavin adenine dinucleotide oxidized + Ubiquinol-8 in the cytosol. Succinate dehyrdogenase, encoded by WP_187428899.1.
- Nicotinamide adenine dinucleotide - reduced [cytosol] + Nicotinamide adenine dinucleotide phosphate [cytosol] + 2 H+ [extracellular space] → 2 H+ [cytosol] + Nicotinamide adenine dinucleotide [cytosol] + Nicotinamide adenine dinucleotide phosphate - reduced [cytosol]. NAD(P) transhydrogenase (EC 1.6.1.1), encoded by WP_187428712.1 and WP_187428713.1.
- Nicotinamide adenine dinucleotide - reduced [cytosol] + Nicotinamide adenine dinucleotide phosphate [cytosol] + 2 H+ [periplasm] → 2 H+ [cytosol] + Nicotinamide adenine dinucleotide [cytosol] + Nicotinamide adenine dinucleotide phosphate - reduced [cytosol]. NAD(P) transhydrogenase (periplasm) (EC 1.6.1.1), encoded by WP_187428712.1 and WP_187428713.1.
- H+ + Nicotinamide adenine dinucleotide phosphate - reduced + Oxidized thioredoxin → Nicotinamide adenine dinucleotide phosphate + Reduced thioredoxin in the cytosol. Thioredoxin reductase (NADPH) (EC 1.8.1.9), encoded by WP_187428316.1 or WP_187429413.1 or WP_187430008.1 or WP_187430288.1 or WP_187431784.1 or (WP_187428316.1 and WP_187428488.1).
- L-Carnitine + Crotonobetainyl-CoA ⇌ L-Carnitinyl-CoA + Crotonobetaine in the cytosol. Crotonobetainyl-CoA: carnitine CoA transferase (EC 2.8.3.21), no gene assigned.
- L-Carnitinyl-CoA ⇌ Crotonobetainyl-CoA + H2O in the cytosol. Carnityl-CoA dehydratse (EC 4.2.1.149), encoded by WP_187429129.1.
- 0.5 O2 + 2 Ferrocytochrome c C42H53FeN8O6S2 → H2O + 2 Ferricytochrome c in the cytosol. CYO1b, encoded by (WP_187430572.1 and WP_187430574.1 and WP_187430575.1) or (WP_187429960.1 and WP_187429961.1 and WP_187429963.1 and WP_187431178.1).
- 2 H+ [cytosol] + Ubiquinol-8 [cytosol] + 2 Ferricytochrome c [cytosol] → Ubiquinone-8 [cytosol] + 2 H+ [periplasm] + 2 Ferrocytochrome c C42H53FeN8O6S2 [cytosol]. CYO1 KT, encoded by WP_187429150.1.
- 2 H+ [cytosol] + Menaquinol 8 [cytosol] + 0.5 O2 [cytosol] → H2O [cytosol] + Menaquinone 8 [cytosol] + 2 H+ [periplasm]. Cytochrome oxidase bd (menaquinol-8: 2 protons) (periplasm), encoded by WP_187431401.1.
- Formate [cytosol] + 3 H+ [cytosol] + Menaquinone 8 [cytosol] → CO2 [cytosol] + Menaquinol 8 [cytosol] + 2 H+ [extracellular space]. Formate Dehydrogenase (menaquinone-8: 2 protons) (EC 1.2.2.1), encoded by WP_187429362.1 or (WP_187428871.1 and WP_187429362.1 and WP_187429363.1).
- Menaquinol 8 [cytosol] + Dimethyl sulfoxide [extracellular space] → Menaquinone 8 [cytosol] + Dimethyl sulfide [extracellular space] + H2O [extracellular space]. Dimethyl sulfoxide reductase (Menaquinol 8), encoded by WP_187431923.1.
- 2 H+ [cytosol] + Menaquinone 8 [cytosol] + Formate [periplasm] → Menaquinol 8 [cytosol] + CO2 [periplasm] + H+ [periplasm]. Formate Dehydrogenase (menaquinone-8) (periplasm), encoded by WP_187429362.1 or WP_187429363.1 or (WP_187428871.1 and WP_187429362.1) or (WP_187428871.1 and WP_187429363.1) or (WP_187429362.1 and WP_187429363.1) or (WP_187428871.1 and WP_187429362.1 and WP_187429363.1).
- Menaquinol 8 [cytosol] + Dimethyl sulfoxide [periplasm] → Menaquinone 8 [cytosol] + Dimethyl sulfide [periplasm] + H2O [periplasm]. Dimethyl sulfoxide reductase (Menaquinol 8) (periplasm), encoded by WP_187431923.1.
- 2 H+ [cytosol] + Menaquinone 8 [cytosol] + Formate [periplasm] → CO2 [cytosol] + Menaquinol 8 [cytosol] + H+ [periplasm]. Formate Dehydrogenase (menaquinone-8) (periplasm) (EC 1.2.2.1), encoded by WP_187429362.1 or (WP_187428871.1 and WP_187429362.1 and WP_187429363.1).
- Menaquinol 8 [cytosol] + H+ [extracellular space] + Trimethylamine N-oxide [extracellular space] → Menaquinone 8 [cytosol] + H2O [extracellular space] + Trimethylamine [extracellular space]. Trimethylamine N-oxide reductase (menaquinol 8), encoded by WP_187431923.1.
- L-Lactate + Menaquinone 8 → Menaquinol 8 + Pyruvate in the cytosol. L-Lactate dehydrogenase (menaquinone) (EC 1.1.2.3), encoded by WP_187429400.1 or WP_187431215.1 or (WP_187431497.1 and WP_187431498.1 and WP_187431499.1).
- Menaquinol 8 [cytosol] + H+ [periplasm] + Trimethylamine N-oxide [periplasm] → Menaquinone 8 [cytosol] + H2O [periplasm] + Trimethylamine [periplasm]. Trimethylamine N-oxide reductase (menaquinol 8) (periplasm), encoded by WP_187431923.1.
- H+ + Menaquinone 8 + Nicotinamide adenine dinucleotide - reduced → Menaquinol 8 + Nicotinamide adenine dinucleotide in the cytosol. NADH dehydrogenase (menaquinone-8 & 0 protons), encoded by WP_187428398.1 or (WP_187428107.1 and WP_187428662.1).
- 4 H+ [cytosol] + Menaquinone 8 [cytosol] + Nicotinamide adenine dinucleotide - reduced [cytosol] → Menaquinol 8 [cytosol] + Nicotinamide adenine dinucleotide [cytosol] + 3 H+ [periplasm]. NADH dehydrogenase (menaquinone-8 & 3 protons) (periplasm) (EC 1.6.5.3), encoded by WP_187428662.1 or (WP_187428107.1 and WP_187428659.1 and WP_187428662.1) or (WP_187428655.1 and WP_187428656.1 and WP_187428657.1 and WP_187428658.1 and WP_187428659.1 and WP_187428662.1 and WP_187428673.1 and WP_187428678.1 and WP_187430218.1).
- 3 H+ [cytosol] + Menaquinone 8 [cytosol] + Nicotinamide adenine dinucleotide - reduced [cytosol] → Menaquinol 8 [cytosol] + Nicotinamide adenine dinucleotide [cytosol] + 2 H+ [extracellular space]. NADH dehydrogenase (menaquinone-8 & 2 protons) (EC 1.6.5.3), encoded by WP_187428398.1 or (WP_187428107.1 and WP_187428659.1 and WP_187428662.1).
- 0.5 O2 + Plastoquinol → H2O + Plastoquinone in the periplasm. Cytochrome oxidase bd (plastocianine-8  2 protons) (periplasm), no gene assigned.
- 4 H+ [cytosol] + Nicotinamide adenine dinucleotide phosphate - reduced [cytosol] + Plastoquinone [periplasm] → Nicotinamide adenine dinucleotide phosphate [cytosol] + 3 H+ [periplasm] + Plastoquinol [periplasm]. NAD(P)H dehydrogenase (plastoquinone-8 & 3 protons) (periplasm), encoded by WP_187428658.1 and WP_187428659.1 and WP_187430218.1.
- 4 H+ [cytosol] + Nicotinamide adenine dinucleotide - reduced [cytosol] + Plastoquinone [periplasm] → Nicotinamide adenine dinucleotide [cytosol] + 3 H+ [periplasm] + Plastoquinol [periplasm]. NAD(P)H dehydrogenase (plastoquinone-8 & 3 protons) (periplasm), encoded by WP_187428658.1 and WP_187428659.1 and WP_187430218.1.
- 2-Demethylmenaquinol 8 [cytosol] + Dimethyl sulfoxide [extracellular space] → 2-Demethylmenaquinone 8 [cytosol] + Dimethyl sulfide [extracellular space] + H2O [extracellular space]. Dimethyl sulfoxide reductase (Demethylmenaquinol 8), encoded by WP_187431923.1.
- 2-Demethylmenaquinone 8 [cytosol] + 4 H+ [cytosol] + Nicotinamide adenine dinucleotide - reduced [cytosol] → 2-Demethylmenaquinol 8 [cytosol] + Nicotinamide adenine dinucleotide [cytosol] + 3 H+ [periplasm]. NADH dehydrogenase (demethylmenaquinone-8 & 3 protons) (periplasm) (EC 1.6.5.3), encoded by WP_187428107.1 and WP_187428659.1 and WP_187428662.1.
- 2-Demethylmenaquinol 8 [cytosol] + Dimethyl sulfoxide [periplasm] → 2-Demethylmenaquinone 8 [cytosol] + Dimethyl sulfide [periplasm] + H2O [periplasm]. Dimethyl sulfoxide reductase (Demethylmenaquinol 8) (periplasm), encoded by WP_187431923.1.
- 2-Demethylmenaquinone 8 [cytosol] + 3.8 H+ [cytosol] + Nicotinamide adenine dinucleotide - reduced [cytosol] → 2-Demethylmenaquinol 8 [cytosol] + Nicotinamide adenine dinucleotide [cytosol] + 2.8 H+ [extracellular space]. NADH dehydrogenase (demethylmenaquinone-8 & 2.8 protons) (EC 1.6.5.3), encoded by WP_187428398.1 or (WP_187428107.1 and WP_187428659.1 and WP_187428662.1).
- 2-Demethylmenaquinol 8 [cytosol] + H+ [extracellular space] + Trimethylamine N-oxide [extracellular space] → 2-Demethylmenaquinone 8 [cytosol] + H2O [extracellular space] + Trimethylamine [extracellular space]. Trimethylamine N-oxide reductase (demethylmenaquinol 8), encoded by WP_187431923.1.
- 2-Demethylmenaquinone 8 + H+ + Nicotinamide adenine dinucleotide - reduced → 2-Demethylmenaquinol 8 + Nicotinamide adenine dinucleotide in the cytosol. NADH dehydrogenase (demethylmenaquinone-8 & 0 protons), encoded by WP_187428398.1 or (WP_187428107.1 and WP_187428662.1).
- 2-Demethylmenaquinol 8 [cytosol] + H+ [periplasm] + Trimethylamine N-oxide [periplasm] → 2-Demethylmenaquinone 8 [cytosol] + H2O [periplasm] + Trimethylamine [periplasm]. Trimethylamine N-oxide reductase (demethylmenaquinol 8) (periplasm), encoded by WP_187431923.1.
- Fumarate + Ubiquinol-8 → Ubiquinone-8 + Succinate in the cytosol. Fumarate reductase, encoded by WP_187428901.1.
- Ubiquinone-8 + Succinate → Fumarate + Ubiquinol-8 in the cytosol. Succinate dehydrogenase (irreversible), encoded by WP_187428898.1 or WP_187428899.1 or (WP_187428898.1 and WP_187428899.1) or (WP_187428898.1 and WP_187430491.1).

Genes: WP_187428288.1, WP_187428287.1, WP_187429129.1, WP_187430572.1, WP_187430574.1, WP_187430575.1, WP_187429960.1, WP_187429961.1, WP_187429963.1, WP_187431178.1, WP_187429150.1, WP_187431401.1, WP_187431923.1, WP_187429362.1, WP_187428871.1, WP_187429363.1, WP_187428901.1, WP_187428846.1, WP_187430741.1, WP_187431517.1, WP_187429400.1, WP_187431215.1, WP_187431497.1, WP_187431498.1, WP_187431499.1, WP_187428398.1, WP_187428107.1, WP_187428662.1, WP_187428659.1, WP_187428655.1, WP_187428656.1, WP_187428657.1, WP_187428658.1, WP_187428673.1, WP_187428678.1, WP_187430218.1, WP_187428192.1, WP_187432278.1, WP_187428712.1, WP_187428713.1, WP_187428346.1, WP_187428899.1, WP_187428898.1, WP_187430491.1, WP_187428316.1, WP_187429413.1, WP_187430008.1, WP_187430288.1, WP_187431784.1, WP_187428488.1